Pyrimidine metabolism in Limosilactobacillus fermentum
Subsystem of Lactobacillus fermentum strain SNUV175 (Tjmoutinho/Lactobacillus), a genome-scale metabolic model of Limosilactobacillus fermentum. It holds 42 reactions and 41 genes.
The model file names no subsystems; reactions are grouped by the subsystem or pathway that their identifiers have in BiGG, VMH, KEGG or MetaCyc, so a group may be only a fragment of its pathway.

1. ATP:CMP phosphotransferase, EC 2.7.4.14, 2.7.4.25
   ATP + CMP + H+ <=> ADP + CDP  (cytosol)
   Genes: 1613_._127_._peg_._2237

2. 2'-Deoxycytidine diphosphate:oxidized-thioredoxin 2'-oxidoreductase, EC 1.17.4.1
   CDP + trdrd => H2O + dCDP + trdox  (cytosol)
   Genes: (1613_._127_._peg_._1156 or 1613_._127_._peg_._1258) and (1613_._127_._peg_._1259 or 1613_._127_._peg_._765) and (1613_._127_._peg_._1260 or 1613_._127_._peg_._1261 or 1613_._127_._peg_._766)

3. ATP:dCDP phosphotransferase, EC 2.7.4.6
   ATP + dCDP <=> ADP + dCTP  (cytosol)
   Genes: 1613_._127_._peg_._2062

4. ATP:dCMP phosphotransferase, EC 2.7.4.14, 2.7.4.25
   ATP + H+ + dCMP <=> ADP + dCDP  (cytosol)
   Genes: 1613_._127_._peg_._2237

5. NADPH:oxidized-thioredoxin oxidoreductase, EC 1.6.4.5, 1.8.1.9
   NADPH + H+ + trdox <=> NADP + trdrd  (cytosol)
   Genes: 1613_._127_._peg_._1225 or 1613_._127_._peg_._693

6. 2'-Deoxyuridine 5'-triphosphate:oxydized-thioredoxin 2'-oxidoreductase, EC 1.17.4.2
   CTP + trdrd => H2O + dCTP + trdox  (cytosol)
   Genes: 1613_._127_._peg_._1665

7. 2'-Deoxyuridine 5'-triphosphate:oxydized-thioredoxin 2'-oxidoreductase, EC 1.17.4.2
   UTP + trdrd => H2O + dUTP + trdox  (cytosol)
   Genes: 1613_._127_._peg_._1665

8. ATP:dUDP phosphotransferase, EC 2.7.4.6
   ATP + dUDP <=> ADP + dUTP  (cytosol)
   Genes: 1613_._127_._peg_._2062

9. dUTP nucleotidohydrolase, EC 3.6.1.19, 3.6.1.23
   H2O + dUTP => PPi + 2 H+ + dUMP  (cytosol)
   Genes: 1613_._127_._peg_._789 or 1613_._127_._peg_._1435

10. ATP:deoxyuridine 5'-phosphotransferase, EC 2.7.1.21
   ATP + Deoxyuridine <=> ADP + H+ + dUMP  (cytosol)
   Genes: 1613_._127_._peg_._606

11. ATP:dUMP phosphotransferase, EC 2.7.4.4, 2.7.4.9
   ATP + H+ + dUMP <=> ADP + dUDP  (cytosol)
   Genes: 1613_._127_._peg_._1791

12. 5,10-Methylenetetrahydrofolate:dUMP C-methyltransferase, EC 2.1.1.45
   5-10-Methylenetetrahydrofolate + dUMP => dTMP + Dihydrofolate  (cytosol)
   Genes: 1613_._127_._peg_._2229

13. ATP:thymidine 5'-phosphotransferase, EC 2.7.1.21
   ATP + Thymidine <=> ADP + H+ + dTMP  (cytosol)
   Genes: 1613_._127_._peg_._606

14. ATP:dTMP phosphotransferase, EC 2.7.4.12, 2.7.4.13, 2.7.4.9
   ATP + H+ + dTMP <=> ADP + dTDP  (cytosol)
   Genes: 1613_._127_._peg_._757

15. ATP:dTDP phosphotransferase, EC 2.7.4.6
   ATP + dTDP <=> ADP + TTP  (cytosol)
   Genes: 1613_._127_._peg_._2062

16. 2'-Deoxyuridine 5'-diphosphate:oxidized-thioredoxin 2'-oxidoreductase, EC 1.17.4.1
   UDP + trdrd => H2O + dUDP + trdox  (cytosol)
   Genes: (1613_._127_._peg_._1156 or 1613_._127_._peg_._1258) and (1613_._127_._peg_._1259 or 1613_._127_._peg_._765) and (1613_._127_._peg_._1260 or 1613_._127_._peg_._1261 or 1613_._127_._peg_._766)

17. ATP:CDP phosphotransferase, EC 2.7.4.6
   ATP + CDP <=> ADP + CTP  (cytosol)
   Genes: 1613_._127_._peg_._2062

18. UTP:ammonia ligase(ADP-forming), EC 6.3.4.2
   ATP + NH3 + UTP <=> ADP + Phosphate + CTP + 2 H+  (cytosol)
   Genes: 1613_._127_._peg_._844 or 1613_._127_._peg_._1328

19. Cytosine aminohydrolase, EC 3.5.4.1
   H2O + H+ + Cytosine => NH3 + Uracil  (cytosol)
   Genes: 1613_._127_._peg_._2204

20. 5,6-Dihydrouracil:NAD+ oxidoreductase, EC 1.3.1.1
   NAD + Hydrouracil <=> NADH + H+ + Uracil  (cytosol)
   Genes: 1613_._127_._peg_._1949

21. uracil hydro-lyase (adding D-ribose 5-phosphate;pseudouridine-5'-phosphate-forming), EC 3.2.-.-, 4.2.1.70
   Uracil + ribose-5-phosphate => H2O + Pseudouridine 5'-phosphate  (cytosol)
   Genes: 1613_._127_._peg_._1884 and 1613_._127_._peg_._2242

22. UMP:diphosphate phospho-alpha-D-ribosyltransferase, EC 2.4.2.9
   Uracil + PRPP => PPi + H+ + UMP  (cytosol)
   Genes: 1613_._127_._peg_._1013 and 1613_._127_._peg_._601

23. GTP:uridine 5'-phosphotransferase, EC 2.7.1.48
   GTP + Uridine <=> GDP + H+ + UMP  (cytosol)
   Genes: 1613_._127_._peg_._1759

24. ATP:UMP phosphotransferase, EC 2.7.4.14, 2.7.4.22, 2.7.4.4
   ATP + H+ + UMP <=> ADP + UDP  (cytosol)
   Genes: 1613_._127_._peg_._1478 or 1613_._127_._peg_._1791

25. ATP:uridine 5'-phosphotransferase, EC 2.7.1.48
   ATP + Uridine <=> ADP + H+ + UMP  (cytosol)
   Genes: 1613_._127_._peg_._1759

26. ITP:uridine 5'-phosphotransferase, EC 2.7.1.48
   ITP + Uridine <=> H+ + IDP + UMP  (cytosol)
   Genes: 1613_._127_._peg_._1759

27. ITP:cytidine 5'-phosphotransferase, EC 2.7.1.48
   ITP + Cytidine <=> CMP + H+ + IDP  (cytosol)
   Genes: 1613_._127_._peg_._2237

28. dCMP aminohydrolase, EC 3.5.4.12
   H2O + H+ + dCMP => NH3 + dUMP  (cytosol)
   Genes: 1613_._127_._peg_._312

29. Orotidine-5'-phosphate:diphosphate phospho-alpha-D-ribosyl-transferase, EC 2.4.2.10
   PRPP + Orotate => PPi + H+ + Orotidylic acid  (cytosol)
   Genes: 1613_._127_._peg_._1011 or 1613_._127_._peg_._930

30. orotidine-5'-phosphate carboxy-lyase (UMP-forming), EC 4.1.1.23
   H+ + Orotidylic acid => CO2 + UMP  (cytosol)
   Genes: 1613_._127_._peg_._1012

31. (S)-Dihydroorotate amidohydrolase, EC 3.5.2.3
   H2O + S-Dihydroorotate <=> H+ + N-Carbamoyl-L-aspartate  (cytosol)
   Genes: 1613_._127_._peg_._1842

32. GTP:cytidine 5'-phosphotransferase, EC 2.7.1.-, 2.7.1.48
   GTP + Cytidine <=> GDP + CMP + H+  (cytosol)
   Genes: 1613_._127_._peg_._1759

33. 5-Methylcytosine aminohydrolase, EC 3.5.4.1
   H2O + H+ + 5-Methylcytosine => NH3 + Thymine  (cytosol)
   Genes: 1613_._127_._peg_._2204

34. 5,6-Dihydrothymine:NAD+ oxidoreductase, EC 1.3.1.1
   NAD + Dihydrothymine <=> NADH + H+ + Thymine  (cytosol)
   Genes: 1613_._127_._peg_._1949

35. hydrogen-carbonate:L-glutamine amido-ligase (ADP-forming, carbamate-phosphorylating), EC 6.3.5.5
   H2O + 2 ATP + L-Glutamine + H2CO3 => 2 ADP + Phosphate + L-Glutamate + 2 H+ + Carbamoylphosphate  (cytosol)
   Genes: (1613_._127_._peg_._151 or 1613_._127_._peg_._1844 or 1613_._127_._peg_._1886) and (1613_._127_._peg_._152 or 1613_._127_._peg_._1843 or 1613_._127_._peg_._1885)

36. Carbamoyl-phosphate:L-aspartate carbamoyltransferase, EC 2.1.3.2
   L-Aspartate + Carbamoylphosphate => Phosphate + H+ + N-Carbamoyl-L-aspartate  (cytosol)
   Genes: 1613_._127_._peg_._1841

37. ATP:cytidine 5'-phosphotransferase, EC 2.7.1.-, 2.7.1.213, 2.7.1.48
   ATP + Cytidine <=> ADP + CMP + H+  (cytosol)
   Genes: 1613_._127_._peg_._1759

38. Deoxycytidine aminohydrolase, EC 3.5.4.14, 3.5.4.5
   H2O + H+ + Deoxycytidine => NH3 + Deoxyuridine  (cytosol)
   Genes: 1613_._127_._peg_._1783

39. Cytidine aminohydrolase, EC 3.5.4.5
   H2O + H+ + Cytidine => NH3 + Uridine  (cytosol)
   Genes: 1613_._127_._peg_._1783

40. ATP:UDP phosphotransferase, EC 2.7.4.6
   ATP + UDP <=> ADP + UTP  (cytosol)
   Genes: 1613_._127_._peg_._2062

41. UTP:L-glutamine amido-ligase (ADP-forming), EC 6.3.4.2
   H2O + ATP + L-Glutamine + UTP => ADP + Phosphate + L-Glutamate + CTP + 2 H+  (cytosol)
   Genes: 1613_._127_._peg_._844 or 1613_._127_._peg_._1328

42. UTP:cytidine 5'-phosphotransferase, EC 2.7.1.48
   UTP + Cytidine <=> UDP + CMP + H+  (cytosol)
   Genes: 1613_._127_._peg_._1759